Pathway: Metabolic pathways - Xanthomonas indica (part 3 of 5)
KEGG pathway xin01100
Organism: Xanthomonas indica (Prokaryotes > Bacteria > other Gammaproteobacteria > Xanthomonas)
Projected from a reference pathway through KEGG orthologs, so not all of it need apply to this organism.
Only part of this genome's gene assignments is listed here.

Pimeloyl-ACP biosynthesis, BioC-BioH pathway, malonyl-ACP => pimeloyl-ACP (module M00572, partly present):
6. Glutaryl-[acp] methyl ester <=> 3-Ketopimeloyl-[acp] methyl ester. Glutaryl-[acp] methyl ester + Malonyl-[acyl-carrier protein] <=> 3-Ketopimeloyl-[acp] methyl ester + CO2 + Acyl-carrier protein (R10119, EC 2.3.1.179). Catalysed by 3-oxoacyl-[acyl-carrier-protein] synthase II: fabF.
7. 3-Ketopimeloyl-[acp] methyl ester <=> 3-Hydroxypimeloyl-[acp] methyl ester. 3-Ketopimeloyl-[acp] methyl ester + NADPH + H+ <=> 3-Hydroxypimeloyl-[acp] methyl ester + NADP+ (R10120, EC 1.1.1.100). Catalysed by 3-oxoacyl-[acyl-carrier protein] reductase: Q7W82_01025.
8. 3-Hydroxypimeloyl-[acp] methyl ester <=> Enoylpimeloyl-[acp] methyl ester. 3-Hydroxypimeloyl-[acp] methyl ester <=> Enoylpimeloyl-[acp] methyl ester + H2O (R10121, EC 4.2.1.59). Catalysed by 3-hydroxyacyl-[acyl-carrier-protein] dehydratase: fabZ.
9. Enoylpimeloyl-[acp] methyl ester <=> Pimeloyl-[acyl-carrier protein] methyl ester. Reaction R10122.
10. Pimeloyl-[acyl-carrier protein] methyl ester <=> Pimeloyl-[acyl-carrier protein]. Pimeloyl-[acyl-carrier protein] methyl ester + H2O <=> Pimeloyl-[acyl-carrier protein] + Methanol (R09725, EC 3.1.1.85). Catalysed by pimeloyl-[acyl-carrier protein] methyl ester esterase: bioH (Q7W82_01020).

Ubiquinone biosynthesis, prokaryotes, chorismate (+ polyprenyl-PP) => ubiquinol (module M00117, partly present):
1. Chorismate <=> 4-Hydroxybenzoate. Reaction R01302.
2. 4-Hydroxybenzoate + all-trans-Polyprenyl diphosphate <=> 4-Hydroxy-3-polyprenylbenzoate. all-trans-Polyprenyl diphosphate + 4-Hydroxybenzoate <=> 4-Hydroxy-3-polyprenylbenzoate + Diphosphate (R05000, EC 2.5.1.39). Catalysed by 4-hydroxybenzoate polyprenyltransferase: ubiA (Q7W82_00990).
3. 4-Hydroxy-3-polyprenylbenzoate <=> 2-Polyprenylphenol. Reaction R04985.
4. 2-Polyprenylphenol <=> 2-Polyprenyl-6-hydroxyphenol. Reaction R08768.
5. 2-Polyprenyl-6-hydroxyphenol <=> 2-Polyprenyl-6-methoxyphenol. 2-Polyprenyl-6-hydroxyphenol + S-Adenosyl-L-methionine <=> 2-Polyprenyl-6-methoxyphenol + S-Adenosyl-L-homocysteine (R08769, EC 2.1.1.222). Catalysed by 2-polyprenyl-6-hydroxyphenyl methylase / 3-demethylubiquinone-9 3-methyltransferase: ubiG (Q7W82_10935).
6. 2-Polyprenyl-6-methoxyphenol <=> 2-Methoxy-6-all-trans-polyprenyl-1,4-benzoquinol. 2-Polyprenyl-6-methoxyphenol + Oxygen <=> 2-Methoxy-6-all-trans-polyprenyl-1,4-benzoquinol + H2O (R12658, EC 1.14.13.-). Catalysed by 2-octaprenyl-6-methoxyphenol hydroxylase: ubiH (Q7W82_06955).
7. 2-Methoxy-6-all-trans-polyprenyl-1,4-benzoquinol <=> 5-Methoxy-2-methyl-3-(all-trans-polyprenyl)benzene-1,4-diol. S-Adenosyl-L-methionine + 2-Methoxy-6-all-trans-polyprenyl-1,4-benzoquinol <=> S-Adenosyl-L-homocysteine + 5-Methoxy-2-methyl-3-(all-trans-polyprenyl)benzene-1,4-diol (R09737, EC 2.1.1.201). Catalysed by demethylmenaquinone methyltransferase / 2-methoxy-6-polyprenyl-1,4-benzoquinol methylase: ubiE (Q7W82_19700).
8. 5-Methoxy-2-methyl-3-(all-trans-polyprenyl)benzene-1,4-diol <=> 3-Demethylubiquinol. 5-Methoxy-2-methyl-3-(all-trans-polyprenyl)benzene-1,4-diol + Reduced acceptor + Oxygen <=> 3-Demethylubiquinol + Acceptor + H2O (R12067, EC 1.14.99.60). Catalysed by 3-demethoxyubiquinol 3-hydroxylase: Q7W82_06960.
9. 3-Demethylubiquinol <=> Ubiquinol. S-Adenosyl-L-methionine + 3-Demethylubiquinol <=> S-Adenosyl-L-homocysteine + Ubiquinol (R12657, EC 2.1.1.64). Catalysed by 2-polyprenyl-6-hydroxyphenyl methylase / 3-demethylubiquinone-9 3-methyltransferase: ubiG.

Siroheme biosynthesis, glutamyl-tRNA => siroheme (module M00846, partly present):
1. L-Glutamyl-tRNA(Glu) <=> (S)-4-Amino-5-oxopentanoate. Reaction R04109 (hemA), as in step 2 of module M00121.
2. (S)-4-Amino-5-oxopentanoate <=> 5-Aminolevulinate. Reaction R02272.
3. 5-Aminolevulinate <=> Porphobilinogen. Reaction R00036 (hemB), as in step 4 of module M00121.
4. Porphobilinogen <=> Hydroxymethylbilane. Reaction R00084 (hemC), as in step 5 of module M00121.
5. Hydroxymethylbilane <=> Uroporphyrinogen III. Reaction R03165.
6. Uroporphyrinogen III <=> Precorrin 2. 2 S-Adenosyl-L-methionine + Uroporphyrinogen III <=> 2 S-Adenosyl-L-homocysteine + Precorrin 2 (R03194, EC 2.1.1.107). Catalysed by uroporphyrin-III C-methyltransferase / precorrin-2 dehydrogenase / sirohydrochlorin ferrochelatase: cobA (Q7W82_18205).
7. Precorrin 2 <=> Sirohydrochlorin. Precorrin 2 + NAD+ <=> Sirohydrochlorin + NADH + H+ (R03947, EC 1.3.1.76). Catalysed by uroporphyrin-III C-methyltransferase / precorrin-2 dehydrogenase / sirohydrochlorin ferrochelatase: cobA.
8. Sirohydrochlorin <=> Siroheme. Siroheme + 2 H+ <=> Fe2+ + Sirohydrochlorin (R02864, EC 4.99.1.4). Catalysed by uroporphyrin-III C-methyltransferase / precorrin-2 dehydrogenase / sirohydrochlorin ferrochelatase: cobA.

Methionine biosynthesis, aspartate => homoserine => methionine (module M00017, partly present):
1. L-Aspartate <=> 4-Phospho-L-aspartate. Reaction R00480 (thrA, Q7W82_10395), as in step 1 of module M00016.
2. 4-Phospho-L-aspartate <=> L-Aspartate 4-semialdehyde. Reaction R02291.
3. L-Aspartate 4-semialdehyde <=> L-Homoserine. L-Homoserine + NAD+ <=> L-Aspartate 4-semialdehyde + NADH + H+ (R01773, EC 1.1.1.3). Catalysed by bifunctional aspartokinase / homoserine dehydrogenase 1: thrA. Alternatively: L-Homoserine + NADP+ <=> L-Aspartate 4-semialdehyde + NADPH + H+ (R01775, EC 1.1.1.3). Catalysed by bifunctional aspartokinase / homoserine dehydrogenase 1: thrA.
4. L-Homoserine <=> O-Succinyl-L-homoserine. Reaction R01777.
5. O-Succinyl-L-homoserine <=> L-Cystathionine. Reaction R03260.
6. From the product of step 3: L-Homoserine <=> O-Phospho-L-homoserine. ATP + L-Homoserine <=> ADP + O-Phospho-L-homoserine (R01771, EC 2.7.1.39). Catalysed by homoserine kinase: Q7W82_12315.
7. O-Phospho-L-homoserine <=> L-Cystathionine. Reaction R13363.
8. L-Cystathionine <=> L-Homocysteine. Reaction R01286.
9. L-Homocysteine <=> L-Methionine. 5-Methyltetrahydropteroyltri-L-glutamate + L-Homocysteine <=> Tetrahydropteroyltri-L-glutamate + L-Methionine (R04405, EC 2.1.1.14). Catalysed by 5-methyltetrahydropteroyltriglutamate--homocysteine methyltransferase: metE (Q7W82_04145).

Pyridoxal phosphate biosynthesis, erythrose-4P => pyridoxal-P (module M00124, partly present):
1. D-Erythrose 4-phosphate <=> 4-Phospho-D-erythronate. Reaction R01825.
2. 4-Phospho-D-erythronate <=> 2-Oxo-3-hydroxy-4-phosphobutanoate. Reaction R04210.
3. 2-Oxo-3-hydroxy-4-phosphobutanoate <=> O-Phospho-4-hydroxy-L-threonine. O-Phospho-4-hydroxy-L-threonine + 2-Oxoglutarate <=> 2-Oxo-3-hydroxy-4-phosphobutanoate + L-Glutamate (R05085, EC 2.6.1.52). Catalysed by phosphoserine aminotransferase: serC (Q7W82_14170).
4. O-Phospho-4-hydroxy-L-threonine <=> 2-Amino-3-oxo-4-phosphonooxybutyrate. O-Phospho-4-hydroxy-L-threonine + NAD+ <=> 2-Amino-3-oxo-4-phosphonooxybutyrate + NADH + H+ (R05681, EC 1.1.1.262). Catalysed by 4-hydroxythreonine-4-phosphate dehydrogenase: pdxA (Q7W82_06925).
5. 2-Amino-3-oxo-4-phosphonooxybutyrate <=> 3-Amino-2-oxopropyl phosphate. 2-Amino-3-oxo-4-phosphonooxybutyrate <=> 3-Amino-2-oxopropyl phosphate + CO2 (R07406, EC 1.1.1.262). Catalysed by 4-hydroxythreonine-4-phosphate dehydrogenase: pdxA.
6. 3-Amino-2-oxopropyl phosphate <=> Pyridoxine phosphate. 3-Amino-2-oxopropyl phosphate + 1-Deoxy-D-xylulose 5-phosphate <=> Pyridoxine phosphate + Orthophosphate + 2 H2O (R05838, EC 2.6.99.2). Catalysed by pyridoxine 5-phosphate synthase: Q7W82_03030.
7. Pyridoxine phosphate <=> Pyridoxal phosphate. Pyridoxine phosphate + Oxygen <=> Hydrogen peroxide + Pyridoxal phosphate (R00278, EC 1.4.3.5). Catalysed by pyridoxamine 5'-phosphate oxidase: pdxH (Q7W82_16815).

Trehalose biosynthesis, D-glucose-1P => trehalose (module M00565, partly present):
1. D-Glucose 1-phosphate <=> ADP-glucose. Reaction R00948.
2. ADP-glucose <=> Amylose. ADP-glucose + Amylose <=> ADP + Amylose (R02421, EC 2.4.1.21). Catalysed by starch synthase: glgA (Q7W82_19850).
3. Amylose <=> Starch (R02110, EC 2.4.1.18). Catalysed by 1,4-alpha-glucan branching enzyme: Q7W82_19855.
4. Starch <=> Maltodextrin. Starch + n H2O <=> (n+1) Maltodextrin (R11261, EC 3.2.1.68). Catalysed by isoamylase: glgX (Q7W82_12020), glgX (Q7W82_19880).
5. Maltodextrin <=> 1-alpha-D-[(1->4)-alpha-D-Glucosyl](n-1)-alpha-D-glucopyranoside (R01824, EC 5.4.99.15). Catalysed by (1->4)-alpha-D-glucan 1-alpha-D-glucosylmutase: treY (Q7W82_19870).
6. 1-alpha-D-[(1->4)-alpha-D-Glucosyl](n-1)-alpha-D-glucopyranoside <=> alpha,alpha-Trehalose. 1-alpha-D-[(1->4)-alpha-D-Glucosyl](n-1)-alpha-D-glucopyranoside + H2O <=> alpha,alpha-Trehalose + Maltodextrin (R11256, EC 3.2.1.141). Catalysed by maltooligosyltrehalose trehalohydrolase: treZ (Q7W82_19860).

Deoxyribonucleotide biosynthesis, ADP/GDP/CDP/UDP => dATP/dGTP/dCTP/dUTP (module M00053, partly present):
1. ADP <=> dADP. Reaction R02017.
2. dADP <=> dATP. ATP + dADP <=> ADP + dATP (R01137, EC 2.7.4.6). Catalysed by nucleoside-diphosphate kinase: ndk.
3. New starting compound: GDP <=> dGDP. Reaction R02019.
4. dGDP <=> dGTP. ATP + dGDP <=> ADP + dGTP (R01857, EC 2.7.4.6). Catalysed by nucleoside-diphosphate kinase: ndk.
5. New starting compound: CDP <=> dCDP. Reaction R02024.
6. dCDP <=> dCTP. ATP + dCDP <=> ADP + dCTP (R02326, EC 2.7.4.6). Catalysed by nucleoside-diphosphate kinase: ndk.
7. New starting compound: UDP <=> dUDP. Reaction R02018.
8. dUDP <=> dUTP. Reaction R02331 (ndk), as in step 2 of module M00938.

Adenine ribonucleotide degradation, AMP => Urate (module M00958, partly present):
1. AMP <=> IMP. Reaction R00181.
2. IMP <=> Inosine. IMP + H2O <=> Inosine + Orthophosphate (R01126, EC 3.1.3.5). Catalysed by 5'-nucleotidase: Q7W82_14465; 5'/3'-nucleotidase: surE (Q7W82_11900).
3. From the substrate of step 1: AMP <=> Adenosine. AMP + H2O <=> Adenosine + Orthophosphate (R00183, EC 3.1.3.5). Catalysed by 5'-nucleotidase: Q7W82_14465; 5'/3'-nucleotidase: surE.
4. Adenosine <=> Inosine. Adenosine + H2O <=> Inosine + Ammonia (R01560, EC 3.5.4.4). Catalysed by purine-nucleoside/S-methyl-5'-thioadenosine phosphorylase / adenosine deaminase: pgeF (Q7W82_17860).
5. Inosine <=> Hypoxanthine. Inosine + Orthophosphate <=> Hypoxanthine + alpha-D-Ribose 1-phosphate (R01863, EC 2.4.2.1). Catalysed by purine-nucleoside/S-methyl-5'-thioadenosine phosphorylase / adenosine deaminase: pgeF.
6. Hypoxanthine <=> Xanthine. Reaction R01768 or R01769.
7. Xanthine <=> Urate. Reaction R02103 or R02107.

Thiamine biosynthesis, archaea, AIR (+ NAD+) => TMP/TPP (module M00896, partly present):
1. Glycine + NAD+ <=> ADP-5-ethyl-4-methylthiazole-2-carboxylate. Reaction R12026.
2. ADP-5-ethyl-4-methylthiazole-2-carboxylate <=> 2-(2-Carboxy-4-methylthiazol-5-yl)ethyl phosphate. Reaction R10711.
3. New starting compound: Aminoimidazole ribotide <=> 4-Amino-2-methyl-5-(phosphooxymethyl)pyrimidine. Aminoimidazole ribotide + S-Adenosyl-L-methionine <=> 4-Amino-2-methyl-5-(phosphooxymethyl)pyrimidine + 5'-Deoxyadenosine + L-Methionine + Formate + CO (R03472, EC 4.1.99.17). Catalysed by phosphomethylpyrimidine synthase: thiC (Q7W82_18895).
4. 4-Amino-2-methyl-5-(phosphooxymethyl)pyrimidine <=> 4-Amino-5-hydroxymethyl-2-methylpyrimidine diphosphate. ATP + 4-Amino-2-methyl-5-(phosphooxymethyl)pyrimidine <=> ADP + 4-Amino-5-hydroxymethyl-2-methylpyrimidine diphosphate (R04509, EC 2.7.4.7). Catalysed by hydroxymethylpyrimidine/phosphomethylpyrimidine kinase: thiD (Q7W82_12060).
5. 4-Amino-5-hydroxymethyl-2-methylpyrimidine diphosphate + 2-(2-Carboxy-4-methylthiazol-5-yl)ethyl phosphate <=> Thiamin monophosphate. 4-Amino-5-hydroxymethyl-2-methylpyrimidine diphosphate + 2-(2-Carboxy-4-methylthiazol-5-yl)ethyl phosphate <=> Thiamin monophosphate + Diphosphate + CO2 (R10712, EC 2.5.1.3). Catalysed by thiamine-phosphate pyrophosphorylase: thiE (Q7W82_18720).
6. Thiamin monophosphate <=> Thiamin diphosphate. ATP + Thiamin monophosphate <=> ADP + Thiamin diphosphate (R00617, EC 2.7.4.16). Catalysed by thiamine-monophosphate kinase: thiL (Q7W82_06370).

GABA (gamma-Aminobutyrate) shunt (module M00027, partly present):
1. L-Glutamate <=> 4-Aminobutanoate. Reaction R00261.
2. 4-Aminobutanoate <=> Succinate semialdehyde. 4-Aminobutanoate + 2-Oxoglutarate <=> Succinate semialdehyde + L-Glutamate (R01648, EC 2.6.1.19). Catalysed by 4-aminobutyrate aminotransferase / (S)-3-amino-2-methylpropionate transaminase / 5-aminovalerate transaminase: Q7W82_11625.
3. Succinate semialdehyde <=> Succinate. Succinate semialdehyde + NAD+ + H2O <=> Succinate + NADH + H+ (R00713, EC 1.2.1.16). Catalysed by succinate-semialdehyde dehydrogenase / glutarate-semialdehyde dehydrogenase: Q7W82_15720. Alternatively: Succinate semialdehyde + NADP+ + H2O <=> Succinate + NADPH + H+ (R00714, EC 1.2.1.16, 1.2.1.79). Catalysed by succinate-semialdehyde dehydrogenase / glutarate-semialdehyde dehydrogenase: Q7W82_15720.

Methionine degradation (module M00035, partly present):
1. L-Methionine <=> S-Adenosyl-L-methionine. Orthophosphate + Diphosphate + S-Adenosyl-L-methionine <=> ATP + L-Methionine + H2O (R00177, EC 2.5.1.6). Catalysed by S-adenosylmethionine synthetase: metK (Q7W82_06690).
2. S-Adenosyl-L-methionine <=> S-Adenosyl-L-homocysteine. Reaction R04858.
3. S-Adenosyl-L-homocysteine <=> L-Homocysteine. S-Adenosyl-L-homocysteine + H2O <=> Adenosine + L-Homocysteine (R00192, EC 3.13.2.1). Catalysed by adenosylhomocysteinase: ahcY (Q7W82_06640).
4. L-Serine + L-Homocysteine <=> L-Cystathionine. Reaction R01290 (Q7W82_05910), as in step 1 of module M00338.

Guanine ribonucleotide biosynthesis, IMP => GDP,GTP (module M00050, partly present):
1. IMP <=> Xanthosine 5'-phosphate. IMP + NAD+ + H2O <=> Xanthosine 5'-phosphate + NADH + H+ (R01130, EC 1.1.1.205). Catalysed by IMP dehydrogenase: guaB (Q7W82_13755).
2. Xanthosine 5'-phosphate <=> GMP. Reaction R01230 or R01231.
3. GMP <=> GDP. ATP + GMP <=> ADP + GDP (R00332, EC 2.7.4.8). Catalysed by guanylate kinase: gmk (Q7W82_18610).
4. GDP <=> GTP. ATP + GDP <=> ADP + GTP (R00330, EC 2.7.4.6). Catalysed by nucleoside-diphosphate kinase: ndk.

Pyrimidine ribonucleotide biosynthesis, UMP => UDP/UTP,CDP/CTP (module M00052, partly present):
1. UMP <=> UDP. ATP + UMP <=> ADP + UDP (R00158, EC 2.7.4.22). Catalysed by uridylate kinase: pyrH (Q7W82_16300).
2. UDP <=> UTP. ATP + UDP <=> ADP + UTP (R00156, EC 2.7.4.6). Catalysed by nucleoside-diphosphate kinase: ndk.
3. UTP <=> CTP. Reaction R00571 or R00573.
4. CTP <=> CDP. ATP + CDP <=> ADP + CTP (R00570, EC 2.7.4.6). Catalysed by nucleoside-diphosphate kinase: ndk.

C1-unit interconversion, prokaryotes (module M00140, partly present):
1. Tetrahydrofolate <=> 5,10-Methylenetetrahydrofolate. 5,10-Methylenetetrahydrofolate + Glycine + H2O <=> Tetrahydrofolate + L-Serine (R00945, EC 2.1.2.1). Catalysed by glycine hydroxymethyltransferase: glyA (Q7W82_06325).
2. 5,10-Methylenetetrahydrofolate <=> 5,10-Methenyltetrahydrofolate. 5,10-Methylenetetrahydrofolate + NADP+ <=> 5,10-Methenyltetrahydrofolate + NADPH (R01220, EC 1.5.1.5). Catalysed by methylenetetrahydrofolate dehydrogenase (NADP+) / methenyltetrahydrofolate cyclohydrolase: folD (Q7W82_13760).
3. 5,10-Methenyltetrahydrofolate <=> 10-Formyltetrahydrofolate. 5,10-Methenyltetrahydrofolate + H2O <=> 10-Formyltetrahydrofolate + H+ (R01655, EC 3.5.4.9). Catalysed by methylenetetrahydrofolate dehydrogenase (NADP+) / methenyltetrahydrofolate cyclohydrolase: folD.
4. 10-Formyltetrahydrofolate <=> Tetrahydrofolate. Reaction R00943.

Isoleucine biosynthesis, pyruvate => 2-oxobutanoate (module M00535, partly present):
1. Pyruvate <=> (R)-2-Methylmalate. Reaction R07399.
2. (R)-2-Methylmalate <=> 2-Methylmaleate. (R)-2-Methylmalate <=> 2-Methylmaleate + H2O (R03896, EC 4.2.1.35). Catalysed by 3-isopropylmalate/(R)-2-methylmalate dehydratase large subunit: leuC; 3-isopropylmalate/(R)-2-methylmalate dehydratase small subunit: leuD.
3. 2-Methylmaleate <=> D-erythro-3-Methylmalate. 2-Methylmaleate + H2O <=> D-erythro-3-Methylmalate (R03898, EC 4.2.1.35). Catalysed by 3-isopropylmalate/(R)-2-methylmalate dehydratase large subunit: leuC; 3-isopropylmalate/(R)-2-methylmalate dehydratase small subunit: leuD.
4. D-erythro-3-Methylmalate <=> 2-Oxobutanoate. 2-Oxobutanoate + CO2 + NADH + H+ <=> D-erythro-3-Methylmalate + NAD+ (R00994, EC 1.1.1.85). Catalysed by 3-isopropylmalate dehydrogenase: leuB.

Thiamine salvage pathway, HMP/HET => TMP (module M00899, partly present):
1. 5-(2-Hydroxyethyl)-4-methylthiazole <=> 4-Methyl-5-(2-phosphooxyethyl)thiazole. Reaction R04448.
2. New starting compound: 4-Amino-5-hydroxymethyl-2-methylpyrimidine <=> 4-Amino-2-methyl-5-(phosphooxymethyl)pyrimidine. ATP + 4-Amino-5-hydroxymethyl-2-methylpyrimidine <=> ADP + 4-Amino-2-methyl-5-(phosphooxymethyl)pyrimidine (R03471, EC 2.7.1.49). Catalysed by hydroxymethylpyrimidine/phosphomethylpyrimidine kinase: thiD.
3. 4-Amino-2-methyl-5-(phosphooxymethyl)pyrimidine <=> 4-Amino-5-hydroxymethyl-2-methylpyrimidine diphosphate. Reaction R04509 (thiD), as in step 4 of module M00896.
4. 4-Amino-5-hydroxymethyl-2-methylpyrimidine diphosphate + 4-Methyl-5-(2-phosphooxyethyl)thiazole <=> Thiamin monophosphate. 4-Amino-5-hydroxymethyl-2-methylpyrimidine diphosphate + 4-Methyl-5-(2-phosphooxyethyl)thiazole <=> Diphosphate + Thiamin monophosphate (R03223, EC 2.5.1.3). Catalysed by thiamine-phosphate pyrophosphorylase: thiE.

Ornithine-ammonia cycle (module M00978, partly present):
1. Ammonia <=> L-Glutamine. Reaction R00253.
2. L-Glutamine <=> Carbamoyl phosphate. 2 ATP + L-Glutamine + HCO3- + H2O <=> 2 ADP + Orthophosphate + L-Glutamate + Carbamoyl phosphate (R00575, EC 6.3.5.5). Catalysed by carbamoyl-phosphate synthase large subunit: carB (Q7W82_12520); carbamoyl-phosphate synthase small subunit: carA (Q7W82_12510).
3. Carbamoyl phosphate <=> L-Citrulline. Reaction R01398.
4. L-Citrulline <=> N-(L-Arginino)succinate. Reaction R01954.
5. N-(L-Arginino)succinate <=> L-Arginine. N-(L-Arginino)succinate <=> Fumarate + L-Arginine (R01086, EC 4.3.2.1). Catalysed by argininosuccinate lyase: argH (Q7W82_11095).
6. L-Arginine <=> CO2 + Ammonia. L-Arginine + 2 H2O <=> L-Ornithine + CO2 + 2 Ammonia (R13308, EC 3.5.3.27). Catalysed by arginine dihydrolase: Q7W82_14950.

Serine biosynthesis, glycerate-3P => serine (module M00020, partly present):
1. 3-Phospho-D-glycerate <=> 3-Phosphonooxypyruvate. 3-Phospho-D-glycerate + NAD+ <=> 3-Phosphonooxypyruvate + NADH + H+ (R01513, EC 1.1.1.95). Catalysed by D-3-phosphoglycerate dehydrogenase / 2-oxoglutarate reductase: serA (Q7W82_12430).
2. 3-Phosphonooxypyruvate <=> O-Phospho-L-serine. O-Phospho-L-serine + 2-Oxoglutarate <=> 3-Phosphonooxypyruvate + L-Glutamate (R04173, EC 2.6.1.52). Catalysed by phosphoserine aminotransferase: serC.
3. O-Phospho-L-serine <=> L-Serine. Reaction R00582.

Polyamine biosynthesis, arginine => agmatine => putrescine => spermidine (module M00133, partly present):
1. L-Arginine <=> Agmatine. L-Arginine <=> Agmatine + CO2 (R00566, EC 4.1.1.19). Catalysed by arginine decarboxylase: speA (Q7W82_00925).
2. Agmatine <=> Putrescine. Reaction R01157.
3. New starting compound: S-Adenosyl-L-methionine <=> S-Adenosylmethioninamine. S-Adenosyl-L-methionine + H+ <=> S-Adenosylmethioninamine + CO2 (R00178, EC 4.1.1.50). Catalysed by S-adenosylmethionine decarboxylase: speD (Q7W82_04500).
4. S-Adenosylmethioninamine + Putrescine <=> Spermidine. Reaction R01920.

C4-dicarboxylic acid cycle, NADP - malic enzyme type (module M00172, partly present):
1. Phosphoenolpyruvate <=> Oxaloacetate. Orthophosphate + Oxaloacetate <=> H2O + Phosphoenolpyruvate + CO2 (R00345, EC 4.1.1.31). Catalysed by phosphoenolpyruvate carboxylase: ppc (Q7W82_06650).
2. Oxaloacetate <=> (S)-Malate. Reaction R00343.
3. (S)-Malate <=> Pyruvate + CO2. (S)-Malate + NADP+ <=> Pyruvate + CO2 + NADPH + H+ (R00216, EC 1.1.1.40). Catalysed by malate dehydrogenase (oxaloacetate-decarboxylating)(NADP+): Q7W82_19010.
4. Pyruvate <=> Phosphoenolpyruvate. Reaction R00206.

Guanine ribonucleotide degradation, GMP => Urate (module M00959, partly present):
1. GMP <=> Guanosine. GMP + H2O <=> Guanosine + Orthophosphate (R01227, EC 3.1.3.5). Catalysed by 5'-nucleotidase: Q7W82_14465; 5'/3'-nucleotidase: surE.
2. Guanosine <=> Guanine. Guanosine + Orthophosphate <=> Guanine + alpha-D-Ribose 1-phosphate (R02147, EC 2.4.2.1). Catalysed by purine-nucleoside/S-methyl-5'-thioadenosine phosphorylase / adenosine deaminase: pgeF.
3. Guanine <=> Xanthine. Reaction R01676.
4. Xanthine <=> Urate. Reaction R02103 or R02107.

Further reactions:
* 3-Oxopalmitoyl-CoA <=> Tetradecanoyl-CoA + Acetyl-CoA. Tetradecanoyl-CoA + Acetyl-CoA <=> CoA + 3-Oxopalmitoyl-CoA (R03991, EC 2.3.1.16). Catalysed by acetyl-CoA acyltransferase: Q7W82_13840.
* 3-Oxotetradecanoyl-CoA <=> Lauroyl-CoA + Acetyl-CoA. Lauroyl-CoA + Acetyl-CoA <=> CoA + 3-Oxotetradecanoyl-CoA (R03858, EC 2.3.1.16). Catalysed by acetyl-CoA acyltransferase: Q7W82_13840.
* 3-Oxododecanoyl-CoA <=> Decanoyl-CoA + Acetyl-CoA. Decanoyl-CoA + Acetyl-CoA <=> CoA + 3-Oxododecanoyl-CoA (R04742, EC 2.3.1.16). Catalysed by acetyl-CoA acyltransferase: Q7W82_13840.
* 3-Oxodecanoyl-CoA <=> Octanoyl-CoA + Acetyl-CoA. Octanoyl-CoA + Acetyl-CoA <=> CoA + 3-Oxodecanoyl-CoA (R03778, EC 2.3.1.16). Catalysed by acetyl-CoA acyltransferase: Q7W82_13840.
* 3-Oxooctanoyl-CoA <=> Hexanoyl-CoA + Acetyl-CoA. Hexanoyl-CoA + Acetyl-CoA <=> CoA + 3-Oxooctanoyl-CoA (R04747, EC 2.3.1.16). Catalysed by acetyl-CoA acyltransferase: Q7W82_13840.
* 3-Oxohexanoyl-CoA <=> Butanoyl-CoA + Acetyl-CoA. Acetyl-CoA + Butanoyl-CoA <=> CoA + 3-Oxohexanoyl-CoA (R01177, EC 2.3.1.16). Catalysed by acetyl-CoA acyltransferase: Q7W82_13840.
* Crotonoyl-CoA <=> (S)-3-Hydroxybutanoyl-CoA. (S)-3-Hydroxybutanoyl-CoA <=> Crotonoyl-CoA + H2O (R03026, EC 4.2.1.150). Catalysed by short-chain-enoyl-CoA hydratase: Q7W82_15940.
* Acetoacetyl-CoA <=> Acetyl-CoA. 2 Acetyl-CoA <=> CoA + Acetoacetyl-CoA (R00238, EC 2.3.1.16). Catalysed by acetyl-CoA acyltransferase: Q7W82_13840.
* Acetyl-CoA <=> Malonyl-CoA. ATP + Acetyl-CoA + HCO3- <=> ADP + Orthophosphate + Malonyl-CoA (R00742, EC 6.4.1.2). Catalysed by acetyl-CoA carboxylase, biotin carboxylase subunit: accC (Q7W82_04750); acetyl-CoA carboxylase carboxyl transferase subunit beta: accD (Q7W82_09870); acetyl-CoA carboxylase biotin carboxyl carrier protein: accB (Q7W82_04760).
* Malonyl-CoA + Acyl-carrier protein <=> Malonyl-[acyl-carrier protein]. Malonyl-CoA + Acyl-carrier protein <=> CoA + Malonyl-[acyl-carrier protein] (R01626, EC 2.3.1.39). Catalysed by [acyl-carrier-protein] S-malonyltransferase: fabD (Q7W82_08095).
* 2-Hydroxy-2,4-pentadienoate <=> 4-Hydroxy-2-oxopentanoate. 2-Hydroxy-2,4-pentadienoate + H2O <=> 4-Hydroxy-2-oxopentanoate (R02601, EC 4.2.1.80). Catalysed by 2-keto-4-pentenoate hydratase: Q7W82_02710.
* 3-Oxo-OPC8-CoA <=> OPC6-CoA. OPC6-CoA + Acetyl-CoA <=> CoA + 3-Oxo-OPC8-CoA (R07891, EC 2.3.1.16). Catalysed by acetyl-CoA acyltransferase: Q7W82_13840.
* 3-Oxo-OPC6-CoA <=> OPC4-CoA. OPC4-CoA + Acetyl-CoA <=> CoA + 3-Oxo-OPC6-CoA (R07895, EC 2.3.1.16). Catalysed by acetyl-CoA acyltransferase: Q7W82_13840.
* 3-Oxo-OPC4-CoA <=> (+)-7-Isojasmonic acid CoA. (+)-7-Isojasmonic acid CoA + Acetyl-CoA <=> CoA + 3-Oxo-OPC4-CoA (R07899, EC 2.3.1.16). Catalysed by acetyl-CoA acyltransferase: Q7W82_13840.
* 2-Oxoglutarate <=> L-Glutamate. L-Glutamate + NADP+ + H2O <=> 2-Oxoglutarate + Ammonia + NADPH + H+ (R00248, EC 1.4.1.13). Catalysed by glutamate synthase (NADPH) large chain: gltB (Q7W82_02275).
* D-Erythrose 4-phosphate + Glycerone phosphate <=> Sedoheptulose 1,7-bisphosphate. Sedoheptulose 1,7-bisphosphate <=> Glycerone phosphate + D-Erythrose 4-phosphate (R01829, EC 4.1.2.13). Catalysed by fructose-bisphosphate aldolase, class I: Q7W82_18325.
* 5'-Methylthioadenosine <=> S-Methyl-5-thio-D-ribose 1-phosphate. 5'-Methylthioadenosine + Orthophosphate <=> Adenine + S-Methyl-5-thio-D-ribose 1-phosphate (R01402, EC 2.4.2.28). Catalysed by purine-nucleoside/S-methyl-5'-thioadenosine phosphorylase / adenosine deaminase: pgeF.
* S-Methyl-5-thio-D-ribose 1-phosphate <=> S-Methyl-5-thio-D-ribulose 1-phosphate (R04420, EC 5.3.1.23). Catalysed by methylthioribose-1-phosphate isomerase: mtnA (Q7W82_14290).
* 2,3-Diketo-5-methylthiopentyl-1-phosphate <=> 1,2-Dihydroxy-5-(methylthio)pent-1-en-3-one. 2,3-Diketo-5-methylthiopentyl-1-phosphate + H2O <=> 1,2-Dihydroxy-5-(methylthio)pent-1-en-3-one + Orthophosphate (R07395, EC 3.1.3.77). Catalysed by enolase-phosphatase E1: mtnC (Q7W82_12400).
* 5-Aminopentanoate <=> 5-Oxopentanoate. 5-Aminopentanoate + 2-Oxoglutarate <=> 5-Oxopentanoate + L-Glutamate (R02274, EC 2.6.1.48). Catalysed by 4-aminobutyrate aminotransferase / (S)-3-amino-2-methylpropionate transaminase / 5-aminovalerate transaminase: Q7W82_11625.
* 5-Oxopentanoate <=> Glutarate. 5-Oxopentanoate + NAD+ + H2O <=> Glutarate + NADH + H+ (R02401, EC 1.2.1.20). Catalysed by succinate-semialdehyde dehydrogenase / glutarate-semialdehyde dehydrogenase: Q7W82_15720.
* L-2-Aminoadipate <=> 2-Oxoadipate. L-2-Aminoadipate + 2-Oxoglutarate <=> 2-Oxoadipate + L-Glutamate (R01939, EC 2.6.1.39). Catalysed by 2-aminoadipate transaminase: Q7W82_12495.
* Glyoxylate + L-Glutamate <=> 2-Oxoglutarate + Glycine. Glycine + 2-Oxoglutarate <=> Glyoxylate + L-Glutamate (R00372, EC 2.6.1.-). Catalysed by 2-aminoadipate transaminase: Q7W82_12495.
* Glyoxylate <=> Glycine. L-Alanine + Glyoxylate <=> Pyruvate + Glycine (R00369, EC 2.6.1.-). Catalysed by 2-aminoadipate transaminase: Q7W82_12495.
* Demethylmenaquinol <=> Menaquinol. Demethylmenaquinol + S-Adenosyl-L-methionine <=> Menaquinol + S-Adenosyl-L-homocysteine (R09736, EC 2.1.1.163). Catalysed by demethylmenaquinone methyltransferase / 2-methoxy-6-polyprenyl-1,4-benzoquinol methylase: ubiE.
* D-Xylulose <=> D-Xylulose 5-phosphate. ATP + D-Xylulose <=> ADP + D-Xylulose 5-phosphate (R01639, EC 2.7.1.17). Catalysed by xylulokinase: xylB (Q7W82_00550).
* 3-Oxoadipyl-CoA <=> Succinyl-CoA. Succinyl-CoA + Acetyl-CoA <=> CoA + 3-Oxoadipyl-CoA (R00829, EC 2.3.1.16). Catalysed by acetyl-CoA acyltransferase: Q7W82_13840.
* Coproporphyrin III <=> Fe-coproporphyrin III. Fe-coproporphyrin III + 2 H+ <=> Coproporphyrin III + Fe2+ (R11329, EC 4.99.1.9). Catalysed by protoporphyrin/coproporphyrin ferrochelatase: hemH.
* 3-Hydroxy-L-kynurenine <=> 3-Hydroxyanthranilate. 3-Hydroxy-L-kynurenine + H2O <=> 3-Hydroxyanthranilate + L-Alanine (R02668, EC 3.7.1.3). Catalysed by kynureninase: kynU (Q7W82_14430).
* Quinolinate <=> Nicotinate D-ribonucleotide. Nicotinate D-ribonucleotide + Diphosphate + CO2 <=> Quinolinate + 5-Phospho-alpha-D-ribose 1-diphosphate (R03348, EC 2.4.2.19). Catalysed by nicotinate-nucleotide pyrophosphorylase (carboxylating): nadC (Q7W82_15605).
* Nicotinate D-ribonucleotide <=> Deamino-NAD+. ATP + Nicotinate D-ribonucleotide <=> Diphosphate + Deamino-NAD+ (R03005, EC 2.7.7.1, 2.7.7.18). Catalysed by nicotinate-nucleotide adenylyltransferase: nadD (Q7W82_09540); bifunctional NMN adenylyltransferase/nudix hydrolase: Q7W82_19510.
* 4-Methyl-2-oxopentanoate + Thiamin diphosphate <=> 3-Methyl-1-hydroxybutyl-ThPP + CO2 (R07601, EC 1.2.4.4). Catalysed by 2-oxoisovalerate dehydrogenase E1 component subunit alpha: pdhA (Q7W82_00050).
* 3-Methyl-1-hydroxybutyl-ThPP + Enzyme N6-(lipoyl)lysine <=> [Dihydrolipoyllysine-residue (2-methylpropanoyl)transferase] S-(3-methylbutanoyl)dihydrolipoyllysine + Thiamin diphosphate (R07602, EC 1.2.4.4). Catalysed by 2-oxoisovalerate dehydrogenase E1 component subunit alpha: pdhA.
* Pyruvate <=> L-Alanine. L-Alanine + 2-Oxoglutarate <=> Pyruvate + L-Glutamate (R00258, EC 2.6.1.2). Catalysed by alanine-synthesizing transaminase: Q7W82_19135.
* N-Acetyl-L-glutamate 5-phosphate <=> N-Acetyl-L-glutamate 5-semialdehyde. N-Acetyl-L-glutamate 5-semialdehyde + Orthophosphate + NADP+ <=> N-Acetyl-L-glutamate 5-phosphate + NADPH + H+ (R03443, EC 1.2.1.38). Catalysed by N-acetyl-gamma-glutamyl-phosphate reductase: argC (Q7W82_11090).
* N-Acetyl-L-glutamate 5-semialdehyde <=> N-Acetylornithine. N-Acetylornithine + 2-Oxoglutarate <=> N-Acetyl-L-glutamate 5-semialdehyde + L-Glutamate (R02283, EC 2.6.1.11). Catalysed by acetylornithine/N-succinyldiaminopimelate aminotransferase: Q7W82_18775.
* Indoleglycerol phosphate <=> Indole. Indoleglycerol phosphate <=> Indole + D-Glyceraldehyde 3-phosphate (R02340, EC 4.2.1.20). Catalysed by tryptophan synthase alpha chain: trpA.
* Pantetheine 4'-phosphate <=> Dephospho-CoA. ATP + Pantetheine 4'-phosphate <=> Diphosphate + Dephospho-CoA (R03035, EC 2.7.7.3). Catalysed by pantetheine-phosphate adenylyltransferase: coaD (Q7W82_10255).
* Acetate <=> Acetyl-CoA. ATP + Acetate + CoA <=> AMP + Diphosphate + Acetyl-CoA (R00235, EC 6.2.1.1). Catalysed by acetyl-CoA synthetase: acs (Q7W82_03530).
* D-Glucose 1-phosphate <=> UDP-glucose. UTP + D-Glucose 1-phosphate <=> Diphosphate + UDP-glucose (R00289, EC 2.7.7.9). Catalysed by UTP--glucose-1-phosphate uridylyltransferase: galU (Q7W82_13845).
* 5,10-Methylenetetrahydrofolate <=> 5-Methyltetrahydrofolate. 5-Methyltetrahydrofolate + NAD+ <=> 5,10-Methylenetetrahydrofolate + NADH + H+ (R07168, EC 1.5.1.54). Catalysed by methylenetetrahydrofolate reductase (NADH): metF (Q7W82_06575).
* D-Galactonate <=> 2-Dehydro-3-deoxy-D-galactonate. D-Galactonate <=> 2-Dehydro-3-deoxy-D-galactonate + H2O (R03033, EC 4.2.1.6). Catalysed by galactonate dehydratase: dgoD (Q7W82_12115).
* Thiamin monophosphate <=> Thiamine. Thiamin monophosphate + H2O <=> Thiamine + Orthophosphate (R02135, EC 3.1.3.1, 3.1.3.100). Catalysed by alkaline phosphatase: Q7W82_09640; ribosome biogenesis GTPase / thiamine phosphate phosphatase: rsgA (Q7W82_19130).
* Orotate + 5-Phospho-alpha-D-ribose 1-diphosphate <=> Orotidine 5'-phosphate. Orotidine 5'-phosphate + Diphosphate <=> Orotate + 5-Phospho-alpha-D-ribose 1-diphosphate (R01870, EC 2.4.2.10). Catalysed by orotate phosphoribosyltransferase: pyrE (Q7W82_00840).
* Orotidine 5'-phosphate <=> UMP. Orotidine 5'-phosphate <=> UMP + CO2 (R00965, EC 4.1.1.23). Catalysed by orotidine-5'-phosphate decarboxylase: pyrF (Q7W82_03370).
* 5-Hydroxyisourate <=> 5-Hydroxy-2-oxo-4-ureido-2,5-dihydro-1H-imidazole-5-carboxylate. 5-Hydroxyisourate + H2O <=> 5-Hydroxy-2-oxo-4-ureido-2,5-dihydro-1H-imidazole-5-carboxylate (R06601, EC 3.5.2.17). Catalysed by 5-hydroxyisourate hydrolase: uraH (Q7W82_18230).
